Riboflavin, FMN and FAD metabolism in Staphylococcus aureus subsp. aureus COL
Subsystem of Staphylococcus_aureus_subsp._aureus_COL_SEED_model (yw595/SEED), a genome-scale metabolic model of Staphylococcus aureus subsp. aureus COL. It holds 8 reactions and 5 genes.

reaction | equation | compartment | EC | gene rule | PMID
rxn00300: GTP 7,8-8,9-dihydrolase (pyrophosphate-forming) | 3 H2O + GTP → PPi + Formate + H+ + 2,5-Diamino-6-(5'-phosphoribosylamino)-4-pyrimidineone | cytosol | 3.5.4.25 | peg.483 | -
rxn02475: 2,5-Diamino-6-hydroxy-4-(5-phosphoribosylamino)-pyrimidine | H2O + H+ + 2,5-Diamino-6-(5'-phosphoribosylamino)-4-pyrimidineone → NH3 + 5-Amino-6--5-phosphoribosylaminouracil | cytosol | 3.5.4.26 | peg.485 | -
rxn02474: 5-amino-6-(5-phosphoribitylamino)uracil:NADP+ 1'-oxidoreductase | NADP + 5-Amino-6--5-phosphoribitylaminouracil ⇌ NADPH + H+ + 5-Amino-6--5-phosphoribosylaminouracil | cytosol | 1.1.1.193 | peg.485 | -
rxn05040: 3,4-Dihydroxy-2-butanone 4-phosphate synthase | D-Ribulose5-phosphate → Formate + H+ + 3-4-dihydroxy-2-butanone4-phosphate | cytosol | 4.1.99.12 | peg.483 | -
rxn03080: 6,7-Dimethyl-8-(1-D-ribityl)lumazine:6,7-dimethyl-8-(1-D-ribityl) | 4--1-D-Ribitylamino-5-aminouracil + 3-4-dihydroxy-2-butanone4-phosphate ⇌ 2 H2O + Phosphate + H+ + 6-7-Dimethyl-8--1-D-ribityllumazine | cytosol | 2.5.1.78 | peg.482 | -
rxn00048: 6,7-Dimethyl-8-(1-D-ribityl)lumazine:6,7-dimethyl-8-(1-D-ribityl) | 2 6-7-Dimethyl-8--1-D-ribityllumazine → Riboflavin + 4--1-D-Ribitylamino-5-aminouracil | cytosol | 2.5.1.9 | peg.484 | -
rxn00392: ATP:riboflavin 5'-phosphotransferase | ATP + Riboflavin ⇌ ADP + FMN | cytosol | 2.7.1.26 | peg.1261 | -
rxn00122: ATP:FMN adenylyltransferase | ATP + FMN → PPi + FAD | cytosol | 2.7.7.2 | peg.1261 | -